One subsystem of PS_utrecht_gapfilled_RCH2-Succinate (NJPBioInfoProjects/bf768_final_project_psimiae_database), a genome-scale metabolic model of an organism or community that the file does not name: 6 reactions.
The model file names no subsystems; reactions are grouped by the subsystem or pathway that their identifiers have in BiGG, VMH, KEGG or MetaCyc, so a group may be only a fragment of its pathway.

1. 5-methyltetrahydrofolate:NAD+ oxidoreductase, EC 1.5.1.20
   NADH + H+ + 5-10-Methylenetetrahydrofolate => 5-Methyltetrahydrofolate + NAD  (cytosol)

2. 5,10-methylenetetrahydrofolate:NADP+ oxidoreductase, EC 1.5.1.5
   5-10-Methylenetetrahydrofolate + NADP => 5-10-Methenyltetrahydrofolate + NADPH  (cytosol)

3. 5,10-Methenyltetrahydrofolate 5-hydrolase(decyclizing), EC 3.5.4.9
   5-10-Methenyltetrahydrofolate + H2O => H+ + 10-Formyltetrahydrofolate  (cytosol)

4. 5-Formiminotetrahydrofolate ammonia-lyase (cyclizing), EC 4.3.1.4
   NH3 + 5-10-Methenyltetrahydrofolate => 5-Formiminotetrahydrofolate + 2 H+  (cytosol)

5. rxn03005, EC 2.1.2.2
   5-10-Methenyltetrahydrofolate + GAR + H2O => 2 H+ + N-Formyl-GAR + Tetrahydrofolate  (cytosol)

6. 5,6,7,8-Tetrahydrofolate:NAD+ oxidoreductase, EC 1.5.1.3
   Folate + 2 NADH + 2 H+ => 2 NAD + Tetrahydrofolate  (cytosol)

Subsystem: One carbon pool by folate